Path2Models BMID000000140235: Pentose phosphate pathway
Organism: Bdellovibrio bacteriovorus (strain ATCC 15356 / DSM 50701 / NCIB 9529 / HD100)
13 reactions and 10 genes.
The model assigns no subsystems; reactions are grouped by the KEGG pathway of their KEGG reaction, so a group may be only a fragment of its pathway. Arrows are two-way because the pipeline did not curate directions.

1. D-fructose-1,6-bisphosphate D-glyceraldehyde-3-phosphate-lyase (glycerone-phosphate-forming), EC 4.1.2.13
   D-fructofuranose 1,6-bisphosphate(4-) <-> D-glyceraldehyde 3-phosphate + glycerone phosphate  (intracellular)
   Genes: BD_RS10700

2. 2-deoxy-D-ribose-5-phosphate acetaldehyde-lyase (D-glyceraldehyde-3-phosphate-forming), EC 4.1.2.4
   D-glyceraldehyde 3-phosphate + acetaldehyde <-> 2-deoxy-D-ribofuranose 5-phosphate(2-)  (intracellular)
   Genes: deoC

3. Sedoheptulose-7-phosphate:D-glyceraldehyde-3-phosphate glycolaldehyde transferase, EC 2.2.1.1
   sedoheptulose 7-phosphate(2-) + D-glyceraldehyde 3-phosphate <-> D-xylulose 5-phosphate(2-) + D-ribose 5-phosphate  (intracellular)
   Genes: BD_RS15890

4. ATP:D-ribose-5-phosphate diphosphotransferase, EC 2.7.6.1
   H(+) + AMP + 5-phosphoribosyl diphosphate <-> ATP + D-ribose 5-phosphate  (intracellular)
   Genes: BD_RS12370

5. D-ribose-5-phosphate aldose-ketose-isomerase, EC 5.3.1.20, 5.3.1.6
   D-ribulose 5-phosphate(2-) <-> D-ribose 5-phosphate  (intracellular)
   Genes: BD_RS09155

6. D-Ribulose-5-phosphate 3-epimerase, EC 5.1.3.1
   D-xylulose 5-phosphate(2-) <-> D-ribulose 5-phosphate(2-)  (intracellular)
   Genes: rpe

7. D-Fructose 6-phosphate:D-glyceraldehyde-3-phosphate glycolaldehyde transferase, EC 2.2.1.1
   D-xylulose 5-phosphate(2-) + D-erythrose 4-phosphate(2-) <-> D-glyceraldehyde 3-phosphate + beta-D-fructofuranose 6-phosphate(2-)  (intracellular)
   Genes: BD_RS15890

8. sedoheptulose-7-phosphate:D-glyceraldehyde-3-phosphate glyceronetransferase, EC 2.2.1.2
   D-erythrose 4-phosphate(2-) + beta-D-fructofuranose 6-phosphate(2-) <-> sedoheptulose 7-phosphate(2-) + D-glyceraldehyde 3-phosphate  (intracellular)
   Genes: fsa

9. ATP:D-fructose-6-phosphate 1-phosphotransferase, EC 2.7.1.11
   H(+) + D-fructofuranose 1,6-bisphosphate(4-) + ADP <-> ATP + beta-D-fructofuranose 6-phosphate(2-)  (intracellular)
   Genes: pfkA or glpX

10. D-Fructose-1,6-bisphosphate 1-phosphohydrolase, EC 3.1.3.11
   H2O + D-fructofuranose 1,6-bisphosphate(4-) <-> beta-D-fructofuranose 6-phosphate(2-) + phosphate  (intracellular)
   Genes: glpX or pfkA

11. alpha-D-Glucose 6-phosphate ketol-isomerase, EC 5.3.1.9
   beta-D-fructofuranose 6-phosphate(2-) <-> alpha-D-glucose 6-phosphate(2-)  (intracellular)
   Genes: BD_RS03400

12. alpha-D-Glucose 6-phosphate ketol-isomerase, EC 5.1.3.15, 5.3.1.9
   alpha-D-glucose 6-phosphate(2-) <-> beta-D-glucose 6-phosphate(2-)  (intracellular)
   Genes: BD_RS03400

13. ADP:D-fructose-6-phosphate 1-phosphotransferase, EC 2.7.1.146
   H(+) + AMP + D-fructofuranose 1,6-bisphosphate(4-) <-> ADP + beta-D-fructofuranose 6-phosphate(2-)  (intracellular)
   Genes: glpX or pfkA